Nitrogen cycle - Shewanella sp. ANA-3
KEGG pathway shn01310
Organism: Shewanella sp. ANA-3 (Prokaryotes > Bacteria > other Gammaproteobacteria > Shewanella)
Projected from a reference pathway through KEGG orthologs, so not all of it need apply to this organism.
Class: Pathway map

This map is essentially the same as map00910 Nitrogen metabolism, but an emphasis here is how chemical compounds are transformed as a biogeochemical cycle and how different microorganisms are involved in specific transformation processes represented by KEGG module M numbers. They include: nitrogen fixation of converting atmospheric nitrogen to ammonia by diazotrophs, such as Rhizobium and Klebsiella, nitrification or oxidation of ammonia to nitrite and nitrate by denitrifying bacteria, such as Nitrosospira, denitrification or reduction of nitrate ultimately to molecular nitrogen by denitrifying bacteria, such as Pseudomonas, dissimilatory nitrate reduction from nitrate to ammonia by many bacteria including Enterobacteria, and annamox or anaerobic ammonium oxidation for conversion of nitrite and ammonium ion directly to molecular nitrogen by certain Planctomycetota. In the nitrogen cycle, eukaryotes are involved only in the energy-consuming assimilatory nitrate reduction. More details of organism groups responsible for each transformation step can be viewed from Taxonomy mapping.

Dissimilatory nitrate reduction, nitrate => ammonia (module M00530, partly present):
1) Nitrate => Nitrite. Nitrite + Acceptor + H2O <=> Nitrate + Reduced acceptor (R00798, EC 1.7.99.-). Catalysed by nitrate reductase (cytochrome): Shewana3_1900, Shewana3_3430; nitrate reductase (cytochrome), electron transfer subunit: Shewana3_1901, Shewana3_3433. Alternatively: 2 Ferrocytochrome + Nitrate <=> 2 Ferricytochrome + Nitrite + H2O (R03071, EC 1.9.6.1). Catalysed by nitrate reductase (cytochrome): Shewana3_1900, Shewana3_3430.
2) Nitrite => Ammonia. Ammonia + 2 H2O + 6 Ferricytochrome c <=> Nitrite + 6 Ferrocytochrome c + 6 H+ (R05712, EC 1.7.2.2). Catalysed by nitrite reductase (cytochrome c-552): Shewana3_0658, Shewana3_2363.

Further reactions:
* Nitric oxide => Nitrous oxide. 2 Nitric oxide + 2 Ferrocytochrome c + 2 H+ <=> Nitrous oxide + 2 Ferricytochrome c + H2O (R00294, EC 1.7.2.5). Catalysed by nitric oxide reductase subunit B: Shewana3_0846.
